Inorganic Ion Transport and Metabolism in Acetobacterium woodii DSM 1030
Subsystem of Acetobacterium woodii DSM 1030 (klamt-lab/tkivui-metabolic-modeling), a genome-scale metabolic model of Acetobacterium woodii DSM 1030. It holds 14 reactions.
The model file names no subsystems; reactions are grouped by the subsystem or pathway that their identifiers have in BiGG, VMH, KEGG or MetaCyc, so a group may be only a fragment of its pathway.

reaction | equation | compartment | EC | gene rule | PMID
Chloride transport out via proton antiport (2:1) (periplasm) | H+ [cytosol] + 2 Chloride [periplasm] => 2 Chloride [cytosol] + H+ [periplasm] | several | - | - | -
Cobalt transport in via permease (no H+) | Co2+ [periplasm] => Co2+ [cytosol] | several | - | - | -
Copper transport in via permease (no H+) | Copper [periplasm] => Copper [cytosol] | several | - | - | -
Iron (+2) transport in via permease (no H+) | Fe2+ [periplasm] => Fe2+ [cytosol] | several | - | - | -
Iron (III) transport via ABC system (periplasm to cytoplasm) | ATP C10H12N5O13P3 [cytosol] + H2O [cytosol] + Iron (Fe3+) [periplasm] => ADP C10H12N5O10P2 [cytosol] + Iron (Fe3+) [cytosol] + Phosphate [cytosol] + H+ [cytosol] | several | 3.6.3.30 | - | -
Potassium transport in via proton symport (periplasm) | H+ [periplasm] + Potassium [periplasm] => H+ [cytosol] + Potassium [cytosol] | several | - | - | -
Magnesium (Mg+2) transport in/out via proton antiport (periplasm) | 2 H+ [cytosol] + Magnesium [periplasm] <=> Magnesium [cytosol] + 2 H+ [periplasm] | several | - | - | -
Manganese transport in via permease (no H+) | Manganese [periplasm] => Manganese [cytosol] | several | - | - | -
Molybdate transport via ABC system (periplasm) | ATP C10H12N5O13P3 [cytosol] + H2O [cytosol] + Molybdate [periplasm] => ADP C10H12N5O10P2 [cytosol] + Molybdate [cytosol] + Phosphate [cytosol] + H+ [cytosol] | several | 3.6.3.29 | - | -
Ammonia reversible transport (periplasm) | Ammonium [periplasm] <=> Ammonium [cytosol] | several | - | - | -
Nickel (+2) transport in via permease (no H+) | Nickel [periplasm] => Nickel [cytosol] | several | - | - | -
Phosphate reversible transport via symport (periplasm) | H+ [periplasm] + Phosphate [periplasm] <=> H+ [cytosol] + Phosphate [cytosol] | several | - | - | -
Sulfate transport in via proton symport (periplasm to cytoplasm) | H+ [periplasm] + Sulfate [periplasm] => H+ [cytosol] + Sulfate [cytosol] | several | - | - | -
Zinc transport in via permease (no H+) | Zinc [periplasm] => Zinc [cytosol] | several | - | - | -